Exchange and demand reactions in an organism or community that the file does not name
Subsystem of SRR9220106.asm1 (Gibbons-Lab/2021_microbiome_course_data), a genome-scale metabolic model of an organism or community that the file does not name. It holds 462 reactions.

Boundary reactions, cytosol, leaves the system: 2-Octaprenyl-6-hydroxyphenol; P-Cresol; S-Adenosyl-4-methylthio-2-oxobutanoate; Heme O C49H56FeN4O5; Lipoate (protein bound); Siroheme; 4-Hydroxy-benzyl alcohol.

Boundary reactions, extracellular space, both ways: (R)-Propane-1,2-diol; (S)-Propane-1,2-diol; 1,3-Propanediol; 1,4-alpha-D-glucan; 1,5-Diaminopentane; 2',3'-Cyclic AMP; 2',3'-Cyclic CMP; 2',3'-Cyclic GMP; 2',3'-Cyclic UMP; 2,3-diaminopropionate; 2,5-diketo-D-gluconate; Meso-2,6-Diaminoheptanedioate; 2-Aminoethylphosphonate; 2-Dehydro-3-deoxy-D-gluconate; 2 Hydroxymethyl phenol; N 2 methyl 3 5 dinitrophenyl 4 methyl 3 5 dinitroaniline; D-Glycerate 2-phosphate; 3,4-Dihydroxyphenylacetaldehyde; N N bis 3 5 dinitrotolyl amine; 3 AMP; 3 CMP; Guanosine 3 phosphate; 3 Hydroxy 4 acetylthiobutanoic acid; 3-hydroxycinnamic acid; 3 Hydroxyphenylacetic acid C8H8O3; 3-(3-hydroxy-phenyl)propionate; 3-Methylbutanoic acid; 3-Oxoadipate; 3-Phospho-D-glycerate; 3 UMP; 4-Aminobutanoate; 4-aminobenzoyl-glutamate; 4-Amino-5-hydroxymethyl-2-methylpyrimidine; 4 Hydroxyphenylacetic acid C8H8O3; 4-Hydroxyphenylacetaldehyde; 4-Hydroxyphenylacetate; 4-Hydroxy-L-threonine; 5-Dehydro-D-gluconate; 5'-deoxyribose; 5-Methylthio-5-deoxy-D-ribulose 1-phosphate; 5-Methylthio-D-ribose; 6 Aminopenicillanic acid; 6 acetylthiohexanoic acid; L-alanine-D-glutamate-meso-2,6-diaminoheptanedioate-D-alanine; L-alanine-D-glutamate-meso-2,6-diaminoheptanedioate; L-alanine-D-glutamate; L-alanine-L-glutamate; 3 Hydroxy 4 acetylthiobutanoic acid; 3 Hydroxydodecanoic 6 en acid; 3 Hydroxyhexadecanoic acid; 3 hydroxynonanoic acid; 3 hydroxyoctanoic acid; 3 Hydroxy 7 phenylheptanoic acid; 3 Hydroxy 9 phenylnonanoic acid; 3 Hydroxy 5 phenylpentanoic acic; 3 Hydroxypentanoic acid; 3 hydroxy 5Z 8Z tetradecedienic acid; Acetate; Acetoacetate; Acetaldehyde; N-Acetyl-D-galactosamine 1-phosphate; N-Acetyl-D-galactosamine; N-Acetyl-D-glucosamine 1-phosphate; N-Acetyl-D-glucosamine; N-Acetyl-D-mannosamine; N-Acetylmuramate; N-Acetylneuraminate; Cis-Aconitate; O-Acetyl-L-serine; R Acetoin; Adenine; Adenosine; Agmatine; Aminoimidazole-riboside; 2-Oxoglutarate; Beta-Alanine; Ala L asp L; Ala L glu L; Ala-L-Thr-L; D-Alanine; L-Alanine; Ala-Gln; Ala-His; Ala-Leu; D-Alanyl-D-alanine; L-alanylglycine; L alaninylhistidine; L alaninylleucine; L alaninylthreonine; L alaninyltryptophan; D-Allose; Allantoin; AMP; N-Acetyl-D-glucosamine(anhydrous)N-Acetylmuramic acid; D Arabinose; L-Arabinose; Arbutin; L-Arginine; L-Ascorbate; L-Asparagine; Arsenite; Arsenate; L-Aspartate; R R 2 3 Butanediol; Biotin; Butyrate (n-C4:0); Butanesulfonate; Butanesulfonate; Benzoate; Calcium; L-Carnosine; Cellobiose; Cys Gly; Choline; Choline sulfate; N,N'-diacetylchitobiose; Citrate; Chloride; CMP; CO2; Carbon monoxide; Co2+; Coprogen; Coprogen unloaded (no Fe(III)); Creatine cytosol; L-Carnitine; Cytosine; Crotonobetaine; Copper; Cu+; Hydrogen cyanide; Cyanate; D-Cysteine; L-Cysteine; Cytidine; Diacetylchitobiose; Deoxyadenosine; DAMP; Decanoate (n-C10:0); DCMP; Deoxycytidine; Dodecanoate (n-C12:0); DGMP; Deoxyguanosine; Dihydroxyacetone; DIMP C10H12N4O7P; Deoxyinosine; Dimethyl sulfide; Dimethyl sulfoxide; Dopamine.

Boundary reactions, extracellular space, both ways: Deoxyribose; DTMP; DUMP; Deoxyuridine; 1-deoxy-D-xylulose; Enterochelin; Ethanolamine; Ethanesulfonate; Ethanesulfonate; Ethanol; D-Fructose 6-phosphate; Flavin adenine dinucleotide oxidized; Formaldehyde; Fe2+; Iron (Fe3+); Fe(III)dicitrate; 2-3-dihydroxybenzoylserine trimer-Fe-III; Ferric 2,3-dihydroxybenzoylserine; Fe(III)hydroxamate; Fe(III)hydoxamate, unloaded; Ferrypyoverdine P putida KT2440 specific; Fe-enterobactin; Generic ferrioxamine-Fe-III; Ferroxamine minus Fe(3); FMN C17H19N4O9P; Folate; Formate; N-Formimidoyl-L-glutamate; Formamide; D-Fructose; Fructoselysine; D-Fructuronate; L-Fucose; Fumarate; D-Glucose 1-phosphate; Sn-Glycero-3-phosphocholine; Sn-Glycero-3-phosphoethanolamine; Glycerophosphoglycerol; Sn-Glycero-3-phospho-1-inositol; Glycerophosphoserine; D-Glucose 6-phosphate; Alpha-D-Galactose 1-phosphate; Beta D-Galactose; D-Galactose; D Galactosamine C6H13NO5; D-Galactarate; D-Galactonate; L-Galactonate; D Galactarate; Galactitol; D-Galacturonate; D-Glucosamine 6-phosphate; D-Glucosamine; GDP; D-Glucose; Alpha D-glucose; D-Gluconate; D-Glucarate; D-Glucuronate 1-phosphate; D-Glucuronate; L-Glutamine; L-Glutamate; Beta-1,3/1,4-glucan (Barley, n=4, Glc beta1->3,4 Glc); Beta-1,3/1,4-glucan (Barley, n=6, Glc beta1->3,4 Glc); Gly asn L; Gly asp L; Gly-Cys; Glycine; Gly-Gln; Gly glu L; Gly-Leu; Gly-Met; Gly-Phe; Gly pro L C7H12N2O3; Gly-Tyr; D-Glyceraldehyde; Glycine betaine; Glycerol 2-phosphate; Glycerol 3-phosphate; (R)-Glycerate; Glycerol; Glycolate; L glycinylglutamine; L glycinylglutamate; Glycylglycine; Glycine-glycine-glutamine tripeptide; L Glycinylmethionine; Glycylphenylalanine; L glycinylserine; GMP; Guanosine; Oxidized glutathione; Reduced glutathione; GTP; Guanine; Hydrogen; Hydrogen peroxide; H2O; Hydrogen sulfide; H+; Bicarbonate; Hexadecanoate (n-C16:0); Hexadecenoate (n-C16:1); Hexanesulfonate; L-Histidine; L histidinylglycine; L histidinylhistidine; L-Homoserine; Heptanoate; Hydroquinone; Hexanoate (n-C6:0); Hypoxanthine; Isobutanol; Isocitrate; L-Idonate; L-Isoleucine; IMP; Indole 3 acetate; Indole; Myo-Inositol; Inosine; Isethionic acid; Iron bound extracellular staphyloferrin A; Iron bound extracellular staphyloferrin B; Isethionate; Potassium; D-Lactate; L-Lactate; Lactose; L-Leucine; Leucylleucine; Lipoate; Laminaribiose; Linoleic acid (all cis C18:2) n-6; L-Lysine; Lysine-glutamine-glycine tripeptide; L-Lyxose; M-Xylene; Alpha Methyl D glucoside; D-Malate; L-Malate; Maltose; Maltoheptaose; Maltohexaose; Maltopentaose; Maltotriose; Maltotetraose; D-Mannose 1-phosphate; D-Mannose 6-phosphate; D-Mannose.

Boundary reactions, extracellular space, both ways: 2(alpha-D-Mannosyl)-D-glycerate; Beta Methylglucoside; Melibiose; Methanol; Met L ala L C8H16N2O3S; D-Methionine; L-Methionine; 1-O-methyl-Beta-D-glucuronate; L methionine R oxide; L Methionine S oxide; L-methionine-R-sulfoxide; L-Methionine Sulfoxide; Magnesium; Myo-Inositol hexakisphosphate; S-Methyl-L-methionine; Manganese; D-Mannitol; Molybdate; Methanesulfonate; (2R,4S)-2-methyl-2,3,3,4-tetrahydroxytetrahydrofuran; Nitrous oxide; Nicotinate; Ammonium; NMN; Nitrite; Nitrate; Nitric oxide; Nonanoate; O2; Superoxide anion; Oxaloacetate; Octadecanoate (n-C18:0); Octadecenoate (n-C18:1); Octanoate (n-C8:0); D-Ornithine; L Ornithine; Ornithine; Orotate; P-methyltoluene; Phenylacetic acid; Phenylacetaldehyde; Phenylethyl alcohol; Phenethylamine; Penicillin G C16H18N2O4S; Pentanesulfonate; Phosphoenolpyruvate; L-Phenylalanine; 10 Phenyldecanoic acid; 7 Phenylheptanoic acid; 6 Phenylhexanoic acid; Protoheme; 9 Phenylnonanoic acid; 8 Phenyloctanoic acid; 5 phenylvaleric acid; Phosphate; Pimelate; (R)-Pantothenate; Propionate (n-C3:0); Propanal; Phosphonate; Diphosphate; Phenylpropanoate; Phosphonate; L-Proline; L-Prolinylglycine; Proline-histidine-glutamine tripeptide; Psicoselysine; O-Phospho-L-serine; Pseudouridine; Pentanoate; Putrescine; Petroselaidic acid; Pyridoxamine; Pyridoxal; Pyridoxine; Pyoverdine P putida specific; Pyruvate; Quinate; Alpha-D-Ribose 5-phosphate; Raffinose; D-Ribose; Riboflavin C17H20N4O6; L-Rhamnose; N Ribosylnicotinamide; Sulfur; Salicylate; Salmochelin-S4; Salmochelin-S4-Fe-III; Salicin; D-Sorbitol; Selenate; D-Serine; L-Serine; Serine-glutamine-glycine tripeptide; Siroheme; Shikimate; Selenite; Sulfite; Sulfate; Spermidine; Staphyloferrin A; Staphyloferrin B; Succinate; Sucrose; Sulfoacetate; Sulfoacetate; D-Tagatose; D-tartrate; L-tartrate; Taurine; Thiocyanate; Tetrathionate; Tagatose; Thiamin; L-Threonine; L-Threonine O-3-phosphate; Thymine; Thymidine; Trimethylamine; Trimethylamine N-oxide; 2 4 6 Trinitrotoluene; Toluene; Trehalose; L-Tryptophan; Thiosulfate; Tetradecanoate (n-C14:0); Tetradecenoate (n-C14:1); Trithionate; Tyramine; L-Tyrosine; Phosphotyrosine; UDP-N-acetyl-D-glucosamine; Undecaprenyl diphosphate; Undecaprenyl phosphate; UDP-N-acetyl-D-galactosamine; UDPglucose; UDPgalactose; UDP-D-glucuronate; UMP; Uracil; Urate; Urea; Uridine; Vaccenic acid; D Valine; L-Valine; Xanthine; Xanthosine 5'-phosphate; Xanthosine; Xylotriose.

Boundary reactions, extracellular space, both ways: D-Xylose; Xylan (4 backbone units, 1 glcur side chain); Xylobiose; L-Xylulose; Zinc.